Benzoate degradation - Alteromonas sp. BL110
KEGG pathway alta00362
Organism: Alteromonas sp. BL110 (Prokaryotes > Bacteria > other Gammaproteobacteria > Alteromonas)
Genes are placed on KEGG's reference pathway by orthology. The organism may not use every step.
Only part of this genome's gene assignments is listed here.
Class: Metabolism > Xenobiotics biodegradation and metabolism

Reactions
* 3-Oxoadipyl-CoA => Succinyl-CoA + Acetyl-CoA. Succinyl-CoA + Acetyl-CoA <=> CoA + 3-Oxoadipyl-CoA (R00829, EC 2.3.1.16). Catalysed by acetyl-CoA acyltransferase: fadI (D1814_01875), D1814_18945.
* 3-Hydroxypimeloyl-CoA => 3-Oxopimeloyl-CoA. 3-Hydroxypimeloyl-CoA + NAD+ <=> 3-Oxopimeloyl-CoA + NADH + H+ (R05305, EC 1.1.1.35). Catalysed by 3-hydroxyacyl-CoA dehydrogenase / enoyl-CoA hydratase / 3-hydroxybutyryl-CoA epimerase: fadJ (D1814_01870); 3-hydroxyacyl-CoA dehydrogenase / enoyl-CoA hydratase / 3-hydroxybutyryl-CoA epimerase / enoyl-CoA isomerase: fadB (D1814_04915).
* 3-Oxopimeloyl-CoA => Glutaryl-CoA. 3-Oxopimeloyl-CoA + CoA <=> Glutaryl-CoA + Acetyl-CoA (R05586, EC 2.3.1.16). Catalysed by acetyl-CoA acyltransferase: fadI, D1814_18945.
* Crotonoyl-CoA => (S)-3-Hydroxybutanoyl-CoA. (S)-3-Hydroxybutanoyl-CoA <=> Crotonoyl-CoA + H2O (R03026, EC 4.2.1.17). Catalysed by 3-hydroxyacyl-CoA dehydrogenase / enoyl-CoA hydratase / 3-hydroxybutyryl-CoA epimerase: fadJ; 3-hydroxyacyl-CoA dehydrogenase / enoyl-CoA hydratase / 3-hydroxybutyryl-CoA epimerase / enoyl-CoA isomerase: fadB.
* Acetoacetyl-CoA => Acetyl-CoA. 2 Acetyl-CoA <=> CoA + Acetoacetyl-CoA (R00238, EC 2.3.1.16). Catalysed by acetyl-CoA acyltransferase: fadI, D1814_18945.
* Glutaconyl-1-CoA => Crotonoyl-CoA. Glutaconyl-1-CoA <=> Crotonoyl-CoA + CO2 (R03028, EC 1.3.8.6, 7.2.4.5). Catalysed by carboxybiotin decarboxylase: D1814_02565.
